Oxidoreduction of electron transfer metabolites in an organism or community that the file does not name
Subsystem of SRR9220353.asm1 (Gibbons-Lab/2021_microbiome_course_data), a genome-scale metabolic model of an organism or community that the file does not name. It holds 3 reactions and 5 genes.
The model file names no subsystems; reactions are grouped by the subsystem or pathway that their identifiers have in BiGG, VMH, KEGG or MetaCyc, so a group may be only a fragment of its pathway.

1. FORMATE-DEHYDROGENASE-NADP+-RXN (FDH6r)
   Formate + Nicotinamide adenine dinucleotide phosphate => CO2 + Nicotinamide adenine dinucleotide phosphate - reduced  (cytosol)
   Genes: k141_111_15 or k141_153_47

2. NADH dehydrogenase (ubiquinone-8 & 3.5 protons) (NADH6), EC 1.6.5.3
   4.5 H+ [cytosol] + Nicotinamide adenine dinucleotide - reduced [cytosol] + Ubiquinone-8 [cytosol] => 3.5 H+ [extracellular space] + Nicotinamide adenine dinucleotide [cytosol] + Ubiquinol-8 [cytosol]
   Genes: k141_66_49

3. Succinyl-coA reductase (NADPH) (SSCOARy), EC 1.2.1.76
   H+ + Nicotinamide adenine dinucleotide phosphate - reduced + Succinyl-CoA <=> Coenzyme A + Nicotinamide adenine dinucleotide phosphate + Succinic semialdehyde  (cytosol)
   Genes: k141_111_254 or k141_80_29